One subsystem of backUp (SysBioChalmers/LiverCellMetabolismSimulation), a genome-scale metabolic model of Homo sapiens: 9 reactions and 4 genes.

1. HMR_3960, EC 1.15.1.1
   2 H+ + 2 O2- → H2O2 + O2  (cytosol)
   Genes: SOD3 or SOD2 or SOD1

2. HMR_3980, EC 1.11.1.6
   2 H2O2 → 2 H2O + O2  (cytosol)
   Genes: CAT

3. HMR_3982, EC 1.11.1.6
   2 H2O2 → 2 H2O + O2  (mitochondrion)
   Genes: CAT

4. HMR_4767, EC 2.4.1.95
   bilirubin + bilirubin-bisglucuronoside → 2 bilirubin-monoglucuronoside  (endoplasmic reticulum)

5. HMR_6608
   hydroxide ⇌ hydroxyl radical  (cytosol)

6. HMR_8409, EC 1.15.1.1
   2 H+ + 2 O2- → H2O2 + O2  (compartment s)
   Genes: SOD3

7. HMR_8410, EC 1.15.1.1
   2 H+ + 2 O2- → H2O2 + O2  (mitochondrion)
   Genes: SOD2

8. HMR_8413, EC 1.15.1.1
   2 H+ + 2 O2- → H2O2 + O2  (nucleus)
   Genes: SOD1

9. HMR_8415, EC 1.15.1.1
   2 H+ + 2 O2- → H2O2 + O2  (compartment p)
   Genes: SOD1

Subsystem: ROS detoxification